Valine, leucine and isoleucine degradation in Limosilactobacillus reuteri
Subsystem of Lreu_lpuph (Lactobacillus_reuteri_MM41A_GEM), a genome-scale metabolic model of Limosilactobacillus reuteri. It holds 3 reactions and 4 genes.
The model file names no subsystems; reactions are grouped by the subsystem or pathway that their identifiers have in BiGG, VMH, KEGG or MetaCyc, so a group may be only a fragment of its pathway.

- 4-Methyl-2-oxopentanoate + Coenzyme A + Nicotinamide adenine dinucleotide → CO2 + Isovaleryl-CoA + Nicotinamide adenine dinucleotide - reduced in the cytosol. 2-oxoisovalerate dehydrogenase (acylating; 4-methyl-2-oxopentaoate) (EC 1.2.1.-, 1.2.1.25), encoded by ECQ_RS0108975 and ECQ_RS0108970 and ECQ_RS0108965 and ECQ_RS0108980. Rhea 25177, 25178; KEGG R01651; MetaNetX MNXR102172. Closed in the default model.
- 3-Methyl-2-oxobutanoate + Coenzyme A + Nicotinamide adenine dinucleotide → CO2 + Isobutyryl-CoA + Nicotinamide adenine dinucleotide - reduced in the cytosol. 2-oxoisovalerate dehydrogenase (acylating; 3-methyl-2-oxobutanoate) (EC 1.2.1.25), encoded by ECQ_RS0108975 and ECQ_RS0108970 and ECQ_RS0108965 and ECQ_RS0108980. Rhea 13997, 13998; KEGG R01210; MetaNetX MNXR102173. Closed in the default model.
- (S)-3-Methyl-2-oxopentanoate + Coenzyme A + Nicotinamide adenine dinucleotide → 2-Methylbutanoyl-CoA + CO2 + Nicotinamide adenine dinucleotide - reduced in the cytosol. 2-oxoisovalerate dehydrogenase (acylating; 3-methyl-2-oxopentanoate) (EC 1.2.1.-, 1.2.1.25), encoded by ECQ_RS0108975 and ECQ_RS0108970 and ECQ_RS0108965 and ECQ_RS0108980. Rhea 30907, 30908; MetaNetX MNXR102174. Closed in the default model.

Genes: ECQ_RS0108975, ECQ_RS0108970, ECQ_RS0108965, ECQ_RS0108980